A KEGG organism pathway
Organism: Treponema paraluiscuniculi L2 (Prokaryotes > Bacteria > Spirochaetota > Treponema)
Genes are placed on KEGG's reference pathway by orthology. The organism may not use every step.
Only part of this genome's gene assignments is listed here.

[Reactions]
- L-Tyrosine => L-Tyrosyl-tRNA(Tyr). ATP + L-Tyrosine + tRNA(Tyr) <=> AMP + Diphosphate + L-Tyrosyl-tRNA(Tyr) (R02918, EC 6.1.1.1). Catalysed by tyrosyl-tRNA synthetase: tyrS (TPLL2_0834).
- L-Alanine => L-Alanyl-tRNA. ATP + L-Alanine + tRNA(Ala) <=> AMP + Diphosphate + L-Alanyl-tRNA (R03038, EC 6.1.1.7). Catalysed by alanyl-tRNA synthetase: alaS (TPLL2_1017).
- L-Arginine => L-Arginyl-tRNA(Arg). ATP + L-Arginine + tRNA(Arg) <=> AMP + Diphosphate + L-Arginyl-tRNA(Arg) (R03646, EC 6.1.1.19). Catalysed by arginyl-tRNA synthetase: argS (TPLL2_0831).
- L-Asparagine => L-Asparaginyl-tRNA(Asn). ATP + L-Asparagine + tRNA(Asn) <=> AMP + Diphosphate + L-Asparaginyl-tRNA(Asn) (R03648, EC 6.1.1.22). Catalysed by asparaginyl-tRNA synthetase: asnS (TPLL2_0609).
- L-Asparaginyl-tRNA(Asn) => L-Aspartyl-tRNA(Asn). L-Asparaginyl-tRNA(Asn) + L-Glutamate + Orthophosphate + ADP <=> L-Aspartyl-tRNA(Asn) + L-Glutamine + ATP + H2O (R04212, EC 6.3.5.6). Catalysed by aspartyl-tRNA(Asn)/glutamyl-tRNA(Gln) amidotransferase subunit A: gatA (TPLL2_1020); aspartyl-tRNA(Asn)/glutamyl-tRNA(Gln) amidotransferase subunit B: gatB (TPLL2_1021); aspartyl-tRNA(Asn)/glutamyl-tRNA(Gln) amidotransferase subunit C: gatC (TPLL2_1019).
- L-Cysteine => L-Cysteinyl-tRNA(Cys). ATP + L-Cysteine + tRNA(Cys) <=> AMP + Diphosphate + L-Cysteinyl-tRNA(Cys) (R03650, EC 6.1.1.16). Catalysed by cysteinyl-tRNA synthetase: cysS (TPLL2_0091).
- Glutaminyl-tRNA => L-Glutamyl-tRNA(Gln). Glutaminyl-tRNA + L-Glutamate + Orthophosphate + ADP <=> L-Glutamyl-tRNA(Gln) + L-Glutamine + ATP + H2O (R03905, EC 6.3.5.7). Catalysed by aspartyl-tRNA(Asn)/glutamyl-tRNA(Gln) amidotransferase subunit A: gatA; aspartyl-tRNA(Asn)/glutamyl-tRNA(Gln) amidotransferase subunit B: gatB; aspartyl-tRNA(Asn)/glutamyl-tRNA(Gln) amidotransferase subunit C: gatC.
- Glycine => Glycyl-tRNA(Gly). ATP + Glycine + tRNA(Gly) <=> AMP + Diphosphate + Glycyl-tRNA(Gly) (R03654, EC 6.1.1.14). Catalysed by glycyl-tRNA synthetase: glyS (TPLL2_0672).
- L-Histidine => L-Histidyl-tRNA(His). ATP + L-Histidine + tRNA(His) <=> AMP + Diphosphate + L-Histidyl-tRNA(His) (R03655, EC 6.1.1.21). Catalysed by histidyl-tRNA synthetase: hisS (TPLL2_0641).
- L-Isoleucine => L-Isoleucyl-tRNA(Ile). ATP + L-Isoleucine + tRNA(Ile) <=> AMP + Diphosphate + L-Isoleucyl-tRNA(Ile) (R03656, EC 6.1.1.5). Catalysed by isoleucyl-tRNA synthetase: ileS (TPLL2_0452).
- L-Leucine => L-Leucyl-tRNA. ATP + L-Leucine + tRNA(Leu) <=> AMP + Diphosphate + L-Leucyl-tRNA (R03657, EC 6.1.1.4). Catalysed by leucyl-tRNA synthetase: leuS (TPLL2_0586).
- L-Lysine => L-Lysyl-tRNA. ATP + L-Lysine + tRNA(Lys) <=> AMP + Diphosphate + L-Lysyl-tRNA (R03658, EC 6.1.1.6). Catalysed by lysyl-tRNA synthetase, class I: lysS1 (TPLL2_0644).
- L-Methionine => L-Methionyl-tRNA. ATP + L-Methionine + tRNA(Met) <=> AMP + Diphosphate + L-Methionyl-tRNA (R03659, EC 6.1.1.10). Catalysed by methionyl-tRNA synthetase: metG (TPLL2_0798).
- L-Methionyl-tRNA + 10-Formyltetrahydrofolate <=> Tetrahydrofolate + N-Formylmethionyl-tRNA (R03940, EC 2.1.2.9). Catalysed by methionyl-tRNA formyltransferase: fmt (TPLL2_0756).
- L-Phenylalanine => L-Phenylalanyl-tRNA(Phe). ATP + L-Phenylalanine + tRNA(Phe) <=> AMP + Diphosphate + L-Phenylalanyl-tRNA(Phe) (R03660, EC 6.1.1.20). Catalysed by phenylalanyl-tRNA synthetase alpha chain: pheS (TPLL2_0973); phenylalanyl-tRNA synthetase beta chain: pheT (TPLL2_0015).
- L-Proline => L-Prolyl-tRNA(Pro). ATP + L-Proline + tRNA(Pro) <=> AMP + Diphosphate + L-Prolyl-tRNA(Pro) (R03661, EC 6.1.1.15). Catalysed by prolyl-tRNA synthetase: proS (TPLL2_0160).
- L-Serine => L-Seryl-tRNA(Ser). ATP + L-Serine + tRNA(Ser) <=> AMP + Diphosphate + L-Seryl-tRNA(Ser) (R03662, EC 6.1.1.11). Catalysed by seryl-tRNA synthetase: serS (TPLL2_0647).
- L-Threonine => L-Threonyl-tRNA(Thr). ATP + L-Threonine + tRNA(Thr) <=> AMP + Diphosphate + L-Threonyl-tRNA(Thr) (R03663, EC 6.1.1.3). Catalysed by threonyl-tRNA synthetase: thrS (TPLL2_0837).
- L-Tryptophan => L-Tryptophanyl-tRNA(Trp). ATP + L-Tryptophan + tRNA(Trp) <=> AMP + Diphosphate + L-Tryptophanyl-tRNA(Trp) (R03664, EC 6.1.1.2). Catalysed by tryptophanyl-tRNA synthetase: trpS (TPLL2_0632).
- L-Valine => L-Valyl-tRNA(Val). ATP + L-Valine + tRNA(Val) <=> AMP + Diphosphate + L-Valyl-tRNA(Val) (R03665, EC 6.1.1.9). Catalysed by valyl-tRNA synthetase: valS (TPLL2_1035).
- L-Aspartate => L-Aspartyl-tRNA(Asp). tRNA(Asp) + L-Aspartate + ATP <=> L-Aspartyl-tRNA(Asp) + Diphosphate + AMP (R05577, EC 6.1.1.12). Catalysed by aspartyl-tRNA synthetase: aspS (TPLL2_0985).
- L-Glutamate => L-Glutamyl-tRNA(Glu). tRNA(Glu) + L-Glutamate + ATP <=> L-Glutamyl-tRNA(Glu) + Diphosphate + AMP (R05578, EC 6.1.1.17). Catalysed by glutamyl-tRNA synthetase: gltX (TPLL2_0673).
- L-Serine => L-Seryl-tRNA(Sec). ATP + L-Serine + tRNA(Sec) <=> AMP + Diphosphate + L-Seryl-tRNA(Sec) (R08218, EC 6.1.1.11). Catalysed by seryl-tRNA synthetase: serS.

[Other genes on the map]
- TPLL2_t0007: tRNA-Glu [K14224]

The pathway described above: Aminoacyl-tRNA biosynthesis - Treponema paraluiscuniculi L2
KEGG pathway tpaa00970
Class: Genetic Information Processing > Translation
